One subsystem of ecModel (SysBioChalmers/EnzymeConstrained_humanModels), a genome-scale metabolic model of Homo sapiens: 781 reactions and 29 genes (part 2 of 4).

reaction | equation | compartment | EC | gene rule | PMID
(No4) | 2.0276e-07 prot_Q99735 [extracellular] + pmet_HMR_2110 [cytosol] → 2-hydroxy-17beta-estradiol-1-S-glutathione [cytosol] | several | - | MGST2 | -
(No5) | 2.0276e-07 prot_O43708 [extracellular] + pmet_HMR_2110 [cytosol] → 2-hydroxy-17beta-estradiol-1-S-glutathione [cytosol] | several | - | GSTZ1 | -
(No6) | 2.0276e-07 prot_P09488 [extracellular] + pmet_HMR_2110 [cytosol] → 2-hydroxy-17beta-estradiol-1-S-glutathione [cytosol] | several | - | GSTM1 | -
(No7) | 2.0276e-07 prot_O14880 [extracellular] + pmet_HMR_2110 [cytosol] → 2-hydroxy-17beta-estradiol-1-S-glutathione [cytosol] | several | - | MGST3 | -
(No8) | 2.0276e-07 prot_P78417 [extracellular] + pmet_HMR_2110 [cytosol] → 2-hydroxy-17beta-estradiol-1-S-glutathione [cytosol] | several | - | GSTO1 | -
(No9) | 2.0276e-07 prot_Q03013 [extracellular] + pmet_HMR_2110 [cytosol] → 2-hydroxy-17beta-estradiol-1-S-glutathione [cytosol] | several | - | GSTM4 | -
(No10) | 2.0276e-07 prot_O15217 [extracellular] + pmet_HMR_2110 [cytosol] → 2-hydroxy-17beta-estradiol-1-S-glutathione [cytosol] | several | - | GSTA4 | -
(No11) | 2.0276e-07 prot_Q9Y2Q3 [extracellular] + pmet_HMR_2110 [cytosol] → 2-hydroxy-17beta-estradiol-1-S-glutathione [cytosol] | several | - | GSTK1 | -
(No12) | 2.0276e-07 prot_P28161 [extracellular] + pmet_HMR_2110 [cytosol] → 2-hydroxy-17beta-estradiol-1-S-glutathione [cytosol] | several | - | GSTM2 | -
(reversible) (No2) | 2.8935e-08 prot_Q9H4Y5 [extracellular] + pmet_HMR_2106_REV [cytosol] → 17beta-estradiol-2,3-quinone [cytosol] + GSH [cytosol] | several | - | GSTO2 | -
(reversible) (No3) | 2.8935e-08 prot_P09211 [extracellular] + pmet_HMR_2106_REV [cytosol] → 17beta-estradiol-2,3-quinone [cytosol] + GSH [cytosol] | several | - | GSTP1 | -
(reversible) (No4) | 2.8935e-08 prot_Q99735 [extracellular] + pmet_HMR_2106_REV [cytosol] → 17beta-estradiol-2,3-quinone [cytosol] + GSH [cytosol] | several | - | MGST2 | -
(reversible) (No5) | 2.8935e-08 prot_O43708 [extracellular] + pmet_HMR_2106_REV [cytosol] → 17beta-estradiol-2,3-quinone [cytosol] + GSH [cytosol] | several | - | GSTZ1 | -
(reversible) (No6) | 2.8935e-08 prot_P09488 [extracellular] + pmet_HMR_2106_REV [cytosol] → 17beta-estradiol-2,3-quinone [cytosol] + GSH [cytosol] | several | - | GSTM1 | -
(reversible) (No7) | 2.8935e-08 prot_O14880 [extracellular] + pmet_HMR_2106_REV [cytosol] → 17beta-estradiol-2,3-quinone [cytosol] + GSH [cytosol] | several | - | MGST3 | -
(reversible) (No8) | 2.8935e-08 prot_P78417 [extracellular] + pmet_HMR_2106_REV [cytosol] → 17beta-estradiol-2,3-quinone [cytosol] + GSH [cytosol] | several | - | GSTO1 | -
(reversible) (No9) | 2.8935e-08 prot_Q03013 [extracellular] + pmet_HMR_2106_REV [cytosol] → 17beta-estradiol-2,3-quinone [cytosol] + GSH [cytosol] | several | - | GSTM4 | -
(reversible) (No10) | 2.8935e-08 prot_O15217 [extracellular] + pmet_HMR_2106_REV [cytosol] → 17beta-estradiol-2,3-quinone [cytosol] + GSH [cytosol] | several | - | GSTA4 | -
(reversible) (No11) | 2.8935e-08 prot_Q9Y2Q3 [extracellular] + pmet_HMR_2106_REV [cytosol] → 17beta-estradiol-2,3-quinone [cytosol] + GSH [cytosol] | several | - | GSTK1 | -
(reversible) (No12) | 2.8935e-08 prot_P28161 [extracellular] + pmet_HMR_2106_REV [cytosol] → 17beta-estradiol-2,3-quinone [cytosol] + GSH [cytosol] | several | - | GSTM2 | -
(No2) | 2.0276e-07 prot_Q9H4Y5 [extracellular] + pmet_HMR_2106 [cytosol] → 2-hydroxy-17beta-estradiol-4-S-glutathione [cytosol] | several | - | GSTO2 | -
(No3) | 2.0276e-07 prot_P09211 [extracellular] + pmet_HMR_2106 [cytosol] → 2-hydroxy-17beta-estradiol-4-S-glutathione [cytosol] | several | - | GSTP1 | -
(No4) | 2.0276e-07 prot_Q99735 [extracellular] + pmet_HMR_2106 [cytosol] → 2-hydroxy-17beta-estradiol-4-S-glutathione [cytosol] | several | - | MGST2 | -
(No5) | 2.0276e-07 prot_O43708 [extracellular] + pmet_HMR_2106 [cytosol] → 2-hydroxy-17beta-estradiol-4-S-glutathione [cytosol] | several | - | GSTZ1 | -
(No6) | 2.0276e-07 prot_P09488 [extracellular] + pmet_HMR_2106 [cytosol] → 2-hydroxy-17beta-estradiol-4-S-glutathione [cytosol] | several | - | GSTM1 | -
(No7) | 2.0276e-07 prot_O14880 [extracellular] + pmet_HMR_2106 [cytosol] → 2-hydroxy-17beta-estradiol-4-S-glutathione [cytosol] | several | - | MGST3 | -
(No8) | 2.0276e-07 prot_P78417 [extracellular] + pmet_HMR_2106 [cytosol] → 2-hydroxy-17beta-estradiol-4-S-glutathione [cytosol] | several | - | GSTO1 | -
(No9) | 2.0276e-07 prot_Q03013 [extracellular] + pmet_HMR_2106 [cytosol] → 2-hydroxy-17beta-estradiol-4-S-glutathione [cytosol] | several | - | GSTM4 | -
(No10) | 2.0276e-07 prot_O15217 [extracellular] + pmet_HMR_2106 [cytosol] → 2-hydroxy-17beta-estradiol-4-S-glutathione [cytosol] | several | - | GSTA4 | -
(No11) | 2.0276e-07 prot_Q9Y2Q3 [extracellular] + pmet_HMR_2106 [cytosol] → 2-hydroxy-17beta-estradiol-4-S-glutathione [cytosol] | several | - | GSTK1 | -
(No12) | 2.0276e-07 prot_P28161 [extracellular] + pmet_HMR_2106 [cytosol] → 2-hydroxy-17beta-estradiol-4-S-glutathione [cytosol] | several | - | GSTM2 | -
(reversible) (No2) | 2.8935e-08 prot_Q9H4Y5 [extracellular] + pmet_HMR_2095_REV [cytosol] → 17beta-estradiol-3,4-quinone [cytosol] + GSH [cytosol] | several | - | GSTO2 | -
(reversible) (No3) | 2.8935e-08 prot_P09211 [extracellular] + pmet_HMR_2095_REV [cytosol] → 17beta-estradiol-3,4-quinone [cytosol] + GSH [cytosol] | several | - | GSTP1 | -
(reversible) (No4) | 2.8935e-08 prot_Q99735 [extracellular] + pmet_HMR_2095_REV [cytosol] → 17beta-estradiol-3,4-quinone [cytosol] + GSH [cytosol] | several | - | MGST2 | -
(reversible) (No5) | 2.8935e-08 prot_O43708 [extracellular] + pmet_HMR_2095_REV [cytosol] → 17beta-estradiol-3,4-quinone [cytosol] + GSH [cytosol] | several | - | GSTZ1 | -
(reversible) (No6) | 2.8935e-08 prot_P09488 [extracellular] + pmet_HMR_2095_REV [cytosol] → 17beta-estradiol-3,4-quinone [cytosol] + GSH [cytosol] | several | - | GSTM1 | -
(reversible) (No7) | 2.8935e-08 prot_O14880 [extracellular] + pmet_HMR_2095_REV [cytosol] → 17beta-estradiol-3,4-quinone [cytosol] + GSH [cytosol] | several | - | MGST3 | -
(reversible) (No8) | 2.8935e-08 prot_P78417 [extracellular] + pmet_HMR_2095_REV [cytosol] → 17beta-estradiol-3,4-quinone [cytosol] + GSH [cytosol] | several | - | GSTO1 | -
(reversible) (No9) | 2.8935e-08 prot_Q03013 [extracellular] + pmet_HMR_2095_REV [cytosol] → 17beta-estradiol-3,4-quinone [cytosol] + GSH [cytosol] | several | - | GSTM4 | -
(reversible) (No10) | 2.8935e-08 prot_O15217 [extracellular] + pmet_HMR_2095_REV [cytosol] → 17beta-estradiol-3,4-quinone [cytosol] + GSH [cytosol] | several | - | GSTA4 | -
(reversible) (No11) | 2.8935e-08 prot_Q9Y2Q3 [extracellular] + pmet_HMR_2095_REV [cytosol] → 17beta-estradiol-3,4-quinone [cytosol] + GSH [cytosol] | several | - | GSTK1 | -
(reversible) (No12) | 2.8935e-08 prot_P28161 [extracellular] + pmet_HMR_2095_REV [cytosol] → 17beta-estradiol-3,4-quinone [cytosol] + GSH [cytosol] | several | - | GSTM2 | -
(No2) | 2.0276e-07 prot_Q9H4Y5 [extracellular] + pmet_HMR_2095 [cytosol] → 4-hydroxy-17beta-estradiol-2-S-glutathione [cytosol] | several | - | GSTO2 | -
(No3) | 2.0276e-07 prot_P09211 [extracellular] + pmet_HMR_2095 [cytosol] → 4-hydroxy-17beta-estradiol-2-S-glutathione [cytosol] | several | - | GSTP1 | -
(No4) | 2.0276e-07 prot_Q99735 [extracellular] + pmet_HMR_2095 [cytosol] → 4-hydroxy-17beta-estradiol-2-S-glutathione [cytosol] | several | - | MGST2 | -
(No5) | 2.0276e-07 prot_O43708 [extracellular] + pmet_HMR_2095 [cytosol] → 4-hydroxy-17beta-estradiol-2-S-glutathione [cytosol] | several | - | GSTZ1 | -
(No6) | 2.0276e-07 prot_P09488 [extracellular] + pmet_HMR_2095 [cytosol] → 4-hydroxy-17beta-estradiol-2-S-glutathione [cytosol] | several | - | GSTM1 | -
(No7) | 2.0276e-07 prot_O14880 [extracellular] + pmet_HMR_2095 [cytosol] → 4-hydroxy-17beta-estradiol-2-S-glutathione [cytosol] | several | - | MGST3 | -
(No8) | 2.0276e-07 prot_P78417 [extracellular] + pmet_HMR_2095 [cytosol] → 4-hydroxy-17beta-estradiol-2-S-glutathione [cytosol] | several | - | GSTO1 | -
(No9) | 2.0276e-07 prot_Q03013 [extracellular] + pmet_HMR_2095 [cytosol] → 4-hydroxy-17beta-estradiol-2-S-glutathione [cytosol] | several | - | GSTM4 | -
(No10) | 2.0276e-07 prot_O15217 [extracellular] + pmet_HMR_2095 [cytosol] → 4-hydroxy-17beta-estradiol-2-S-glutathione [cytosol] | several | - | GSTA4 | -
(No11) | 2.0276e-07 prot_Q9Y2Q3 [extracellular] + pmet_HMR_2095 [cytosol] → 4-hydroxy-17beta-estradiol-2-S-glutathione [cytosol] | several | - | GSTK1 | -
(No12) | 2.0276e-07 prot_P28161 [extracellular] + pmet_HMR_2095 [cytosol] → 4-hydroxy-17beta-estradiol-2-S-glutathione [cytosol] | several | - | GSTM2 | -
(No2) | 2.8935e-08 prot_Q9H4Y5 [extracellular] + pmet_HMR_2072 [cytosol] → estrone-2,3-quinone [cytosol] + GSH [cytosol] | several | - | GSTO2 | -
(No3) | 2.8935e-08 prot_P09211 [extracellular] + pmet_HMR_2072 [cytosol] → estrone-2,3-quinone [cytosol] + GSH [cytosol] | several | - | GSTP1 | -
(No4) | 2.8935e-08 prot_Q99735 [extracellular] + pmet_HMR_2072 [cytosol] → estrone-2,3-quinone [cytosol] + GSH [cytosol] | several | - | MGST2 | -
(No5) | 2.8935e-08 prot_O43708 [extracellular] + pmet_HMR_2072 [cytosol] → estrone-2,3-quinone [cytosol] + GSH [cytosol] | several | - | GSTZ1 | -
(No6) | 2.8935e-08 prot_P09488 [extracellular] + pmet_HMR_2072 [cytosol] → estrone-2,3-quinone [cytosol] + GSH [cytosol] | several | - | GSTM1 | -
(No7) | 2.8935e-08 prot_O14880 [extracellular] + pmet_HMR_2072 [cytosol] → estrone-2,3-quinone [cytosol] + GSH [cytosol] | several | - | MGST3 | -
(No8) | 2.8935e-08 prot_P78417 [extracellular] + pmet_HMR_2072 [cytosol] → estrone-2,3-quinone [cytosol] + GSH [cytosol] | several | - | GSTO1 | -
(No9) | 2.8935e-08 prot_Q03013 [extracellular] + pmet_HMR_2072 [cytosol] → estrone-2,3-quinone [cytosol] + GSH [cytosol] | several | - | GSTM4 | -
(No10) | 2.8935e-08 prot_O15217 [extracellular] + pmet_HMR_2072 [cytosol] → estrone-2,3-quinone [cytosol] + GSH [cytosol] | several | - | GSTA4 | -
(No11) | 2.8935e-08 prot_Q9Y2Q3 [extracellular] + pmet_HMR_2072 [cytosol] → estrone-2,3-quinone [cytosol] + GSH [cytosol] | several | - | GSTK1 | -
(No12) | 2.8935e-08 prot_P28161 [extracellular] + pmet_HMR_2072 [cytosol] → estrone-2,3-quinone [cytosol] + GSH [cytosol] | several | - | GSTM2 | -
(reversible) (No2) | 2.0276e-07 prot_Q9H4Y5 [extracellular] + pmet_HMR_2072_REV [cytosol] → 2-hydroxyestrone-4-S-glutathione [cytosol] | several | - | GSTO2 | -
(reversible) (No3) | 2.0276e-07 prot_P09211 [extracellular] + pmet_HMR_2072_REV [cytosol] → 2-hydroxyestrone-4-S-glutathione [cytosol] | several | - | GSTP1 | -
(reversible) (No4) | 2.0276e-07 prot_Q99735 [extracellular] + pmet_HMR_2072_REV [cytosol] → 2-hydroxyestrone-4-S-glutathione [cytosol] | several | - | MGST2 | -
(reversible) (No5) | 2.0276e-07 prot_O43708 [extracellular] + pmet_HMR_2072_REV [cytosol] → 2-hydroxyestrone-4-S-glutathione [cytosol] | several | - | GSTZ1 | -
(reversible) (No6) | 2.0276e-07 prot_P09488 [extracellular] + pmet_HMR_2072_REV [cytosol] → 2-hydroxyestrone-4-S-glutathione [cytosol] | several | - | GSTM1 | -
(reversible) (No7) | 2.0276e-07 prot_O14880 [extracellular] + pmet_HMR_2072_REV [cytosol] → 2-hydroxyestrone-4-S-glutathione [cytosol] | several | - | MGST3 | -
(reversible) (No8) | 2.0276e-07 prot_P78417 [extracellular] + pmet_HMR_2072_REV [cytosol] → 2-hydroxyestrone-4-S-glutathione [cytosol] | several | - | GSTO1 | -
(reversible) (No9) | 2.0276e-07 prot_Q03013 [extracellular] + pmet_HMR_2072_REV [cytosol] → 2-hydroxyestrone-4-S-glutathione [cytosol] | several | - | GSTM4 | -
(reversible) (No10) | 2.0276e-07 prot_O15217 [extracellular] + pmet_HMR_2072_REV [cytosol] → 2-hydroxyestrone-4-S-glutathione [cytosol] | several | - | GSTA4 | -
(reversible) (No11) | 2.0276e-07 prot_Q9Y2Q3 [extracellular] + pmet_HMR_2072_REV [cytosol] → 2-hydroxyestrone-4-S-glutathione [cytosol] | several | - | GSTK1 | -
(reversible) (No12) | 2.0276e-07 prot_P28161 [extracellular] + pmet_HMR_2072_REV [cytosol] → 2-hydroxyestrone-4-S-glutathione [cytosol] | several | - | GSTM2 | -
(No2) | 2.8935e-08 prot_Q9H4Y5 [extracellular] + pmet_HMR_2068 [cytosol] → estrone-2,3-quinone [cytosol] + GSH [cytosol] | several | - | GSTO2 | -
(No3) | 2.8935e-08 prot_P09211 [extracellular] + pmet_HMR_2068 [cytosol] → estrone-2,3-quinone [cytosol] + GSH [cytosol] | several | - | GSTP1 | -
(No4) | 2.8935e-08 prot_Q99735 [extracellular] + pmet_HMR_2068 [cytosol] → estrone-2,3-quinone [cytosol] + GSH [cytosol] | several | - | MGST2 | -
(No5) | 2.8935e-08 prot_O43708 [extracellular] + pmet_HMR_2068 [cytosol] → estrone-2,3-quinone [cytosol] + GSH [cytosol] | several | - | GSTZ1 | -
(No6) | 2.8935e-08 prot_P09488 [extracellular] + pmet_HMR_2068 [cytosol] → estrone-2,3-quinone [cytosol] + GSH [cytosol] | several | - | GSTM1 | -
(No7) | 2.8935e-08 prot_O14880 [extracellular] + pmet_HMR_2068 [cytosol] → estrone-2,3-quinone [cytosol] + GSH [cytosol] | several | - | MGST3 | -
(No8) | 2.8935e-08 prot_P78417 [extracellular] + pmet_HMR_2068 [cytosol] → estrone-2,3-quinone [cytosol] + GSH [cytosol] | several | - | GSTO1 | -
(No9) | 2.8935e-08 prot_Q03013 [extracellular] + pmet_HMR_2068 [cytosol] → estrone-2,3-quinone [cytosol] + GSH [cytosol] | several | - | GSTM4 | -
(No10) | 2.8935e-08 prot_O15217 [extracellular] + pmet_HMR_2068 [cytosol] → estrone-2,3-quinone [cytosol] + GSH [cytosol] | several | - | GSTA4 | -
(No11) | 2.8935e-08 prot_Q9Y2Q3 [extracellular] + pmet_HMR_2068 [cytosol] → estrone-2,3-quinone [cytosol] + GSH [cytosol] | several | - | GSTK1 | -
(No12) | 2.8935e-08 prot_P28161 [extracellular] + pmet_HMR_2068 [cytosol] → estrone-2,3-quinone [cytosol] + GSH [cytosol] | several | - | GSTM2 | -
(arm) | 2-hydroxyestrone-1-S-glutathione → pmet_HMR_2069 | mitochondria | - | MGST1 or GSTO2 or GSTP1 or MGST2 or GSTZ1 or GSTM1 or MGST3 or GSTO1 or GSTM4 or GSTA4 or GSTK1 or GSTM2 | -
(No1) | 2.8935e-08 prot_P10620 [extracellular] + pmet_HMR_2069 [mitochondria] → estrone-2,3-quinone [mitochondria] + GSH [mitochondria] | several | - | MGST1 | -
(reversible) (arm) | estrone-2,3-quinone + GSH → pmet_HMR_2069_REV | mitochondria | - | MGST1 or GSTO2 or GSTP1 or MGST2 or GSTZ1 or GSTM1 or MGST3 or GSTO1 or GSTM4 or GSTA4 or GSTK1 or GSTM2 | -
(reversible) (No1) | 2.0276e-07 prot_P10620 [extracellular] + pmet_HMR_2069_REV [mitochondria] → 2-hydroxyestrone-1-S-glutathione [mitochondria] | several | - | MGST1 | -
(reversible) (No2) | 2.0276e-07 prot_Q9H4Y5 [extracellular] + pmet_HMR_2069_REV [mitochondria] → 2-hydroxyestrone-1-S-glutathione [mitochondria] | several | - | GSTO2 | -
(reversible) (No3) | 2.0276e-07 prot_P09211 [extracellular] + pmet_HMR_2069_REV [mitochondria] → 2-hydroxyestrone-1-S-glutathione [mitochondria] | several | - | GSTP1 | -
(reversible) (No4) | 2.0276e-07 prot_Q99735 [extracellular] + pmet_HMR_2069_REV [mitochondria] → 2-hydroxyestrone-1-S-glutathione [mitochondria] | several | - | MGST2 | -
(reversible) (No5) | 2.0276e-07 prot_O43708 [extracellular] + pmet_HMR_2069_REV [mitochondria] → 2-hydroxyestrone-1-S-glutathione [mitochondria] | several | - | GSTZ1 | -
(reversible) (No6) | 2.0276e-07 prot_P09488 [extracellular] + pmet_HMR_2069_REV [mitochondria] → 2-hydroxyestrone-1-S-glutathione [mitochondria] | several | - | GSTM1 | -
(reversible) (No7) | 2.0276e-07 prot_O14880 [extracellular] + pmet_HMR_2069_REV [mitochondria] → 2-hydroxyestrone-1-S-glutathione [mitochondria] | several | - | MGST3 | -
(reversible) (No8) | 2.0276e-07 prot_P78417 [extracellular] + pmet_HMR_2069_REV [mitochondria] → 2-hydroxyestrone-1-S-glutathione [mitochondria] | several | - | GSTO1 | -
(reversible) (No9) | 2.0276e-07 prot_Q03013 [extracellular] + pmet_HMR_2069_REV [mitochondria] → 2-hydroxyestrone-1-S-glutathione [mitochondria] | several | - | GSTM4 | -
(reversible) (No10) | 2.0276e-07 prot_O15217 [extracellular] + pmet_HMR_2069_REV [mitochondria] → 2-hydroxyestrone-1-S-glutathione [mitochondria] | several | - | GSTA4 | -
(reversible) (No11) | 2.0276e-07 prot_Q9Y2Q3 [extracellular] + pmet_HMR_2069_REV [mitochondria] → 2-hydroxyestrone-1-S-glutathione [mitochondria] | several | - | GSTK1 | -
(reversible) (No12) | 2.0276e-07 prot_P28161 [extracellular] + pmet_HMR_2069_REV [mitochondria] → 2-hydroxyestrone-1-S-glutathione [mitochondria] | several | - | GSTM2 | -
(reversible) (arm) | estrone-2,3-quinone + GSH → pmet_HMR_2073_REV | mitochondria | - | MGST1 or GSTO2 or GSTP1 or MGST2 or GSTZ1 or GSTM1 or MGST3 or GSTO1 or GSTM4 or GSTA4 or GSTK1 or GSTM2 | -
(reversible) (No1) | 2.0276e-07 prot_P10620 [extracellular] + pmet_HMR_2073_REV [mitochondria] → 2-hydroxyestrone-4-S-glutathione [mitochondria] | several | - | MGST1 | -
(arm) | 2-hydroxyestrone-4-S-glutathione → pmet_HMR_2073 | mitochondria | - | MGST1 or GSTO2 or GSTP1 or MGST2 or GSTZ1 or GSTM1 or MGST3 or GSTO1 or GSTM4 or GSTA4 or GSTK1 or GSTM2 | -
(No1) | 2.8935e-08 prot_P10620 [extracellular] + pmet_HMR_2073 [mitochondria] → estrone-2,3-quinone [mitochondria] + GSH [mitochondria] | several | - | MGST1 | -
(arm) | 17beta-estradiol-3,4-quinone + GSH → pmet_HMR_2096 | mitochondria | - | MGST1 or GSTO2 or GSTP1 or MGST2 or GSTZ1 or GSTM1 or MGST3 or GSTO1 or GSTM4 or GSTA4 or GSTK1 or GSTM2 | -
(No1) | 2.0276e-07 prot_P10620 [extracellular] + pmet_HMR_2096 [mitochondria] → 4-hydroxy-17beta-estradiol-2-S-glutathione [mitochondria] | several | - | MGST1 | -
(reversible) (arm) | 4-hydroxy-17beta-estradiol-2-S-glutathione → pmet_HMR_2096_REV | mitochondria | - | MGST1 or GSTO2 or GSTP1 or MGST2 or GSTZ1 or GSTM1 or MGST3 or GSTO1 or GSTM4 or GSTA4 or GSTK1 or GSTM2 | -
(reversible) (No1) | 2.8935e-08 prot_P10620 [extracellular] + pmet_HMR_2096_REV [mitochondria] → 17beta-estradiol-3,4-quinone [mitochondria] + GSH [mitochondria] | several | - | MGST1 | -
(arm) | 17beta-estradiol-2,3-quinone + GSH → pmet_HMR_2107 | mitochondria | - | MGST1 or GSTO2 or GSTP1 or MGST2 or GSTZ1 or GSTM1 or MGST3 or GSTO1 or GSTM4 or GSTA4 or GSTK1 or GSTM2 | -
(No1) | 2.0276e-07 prot_P10620 [extracellular] + pmet_HMR_2107 [mitochondria] → 2-hydroxy-17beta-estradiol-4-S-glutathione [mitochondria] | several | - | MGST1 | -
(reversible) (arm) | 2-hydroxy-17beta-estradiol-4-S-glutathione → pmet_HMR_2107_REV | mitochondria | - | MGST1 or GSTO2 or GSTP1 or MGST2 or GSTZ1 or GSTM1 or MGST3 or GSTO1 or GSTM4 or GSTA4 or GSTK1 or GSTM2 | -
(reversible) (No1) | 2.8935e-08 prot_P10620 [extracellular] + pmet_HMR_2107_REV [mitochondria] → 17beta-estradiol-2,3-quinone [mitochondria] + GSH [mitochondria] | several | - | MGST1 | -
(arm) | 17beta-estradiol-2,3-quinone + GSH → pmet_HMR_2111 | mitochondria | - | MGST1 or GSTO2 or GSTP1 or MGST2 or GSTZ1 or GSTM1 or MGST3 or GSTO1 or GSTM4 or GSTA4 or GSTK1 or GSTM2 | -
(No1) | 2.0276e-07 prot_P10620 [extracellular] + pmet_HMR_2111 [mitochondria] → 2-hydroxy-17beta-estradiol-1-S-glutathione [mitochondria] | several | - | MGST1 | -
(reversible) (arm) | 2-hydroxy-17beta-estradiol-1-S-glutathione → pmet_HMR_2111_REV | mitochondria | - | MGST1 or GSTO2 or GSTP1 or MGST2 or GSTZ1 or GSTM1 or MGST3 or GSTO1 or GSTM4 or GSTA4 or GSTK1 or GSTM2 | -
(reversible) (No1) | 2.8935e-08 prot_P10620 [extracellular] + pmet_HMR_2111_REV [mitochondria] → 17beta-estradiol-2,3-quinone [mitochondria] + GSH [mitochondria] | several | - | MGST1 | -
(reversible) (arm) | estrone-3,4-quinone + GSH → pmet_HMR_2084_REV | mitochondria | - | MGST1 or GSTO2 or GSTP1 or MGST2 or GSTZ1 or GSTM1 or MGST3 or GSTO1 or GSTM4 or GSTA4 or GSTK1 or GSTM2 | -
(reversible) (No1) | 2.0276e-07 prot_P10620 [extracellular] + pmet_HMR_2084_REV [mitochondria] → 4-hydroxyestrone-2-S-glutathione [mitochondria] | several | - | MGST1 | -
(arm) | 4-hydroxyestrone-2-S-glutathione → pmet_HMR_2084 | mitochondria | - | MGST1 or GSTO2 or GSTP1 or MGST2 or GSTZ1 or GSTM1 or MGST3 or GSTO1 or GSTM4 or GSTA4 or GSTK1 or GSTM2 | -
(No1) | 2.8935e-08 prot_P10620 [extracellular] + pmet_HMR_2084 [mitochondria] → estrone-3,4-quinone [mitochondria] + GSH [mitochondria] | several | - | MGST1 | -
(No2) | 2.8935e-08 prot_Q9H4Y5 [extracellular] + pmet_HMR_2084 [mitochondria] → estrone-3,4-quinone [mitochondria] + GSH [mitochondria] | several | - | GSTO2 | -
(No3) | 2.8935e-08 prot_P09211 [extracellular] + pmet_HMR_2084 [mitochondria] → estrone-3,4-quinone [mitochondria] + GSH [mitochondria] | several | - | GSTP1 | -
(No4) | 2.8935e-08 prot_Q99735 [extracellular] + pmet_HMR_2084 [mitochondria] → estrone-3,4-quinone [mitochondria] + GSH [mitochondria] | several | - | MGST2 | -
(No5) | 2.8935e-08 prot_O43708 [extracellular] + pmet_HMR_2084 [mitochondria] → estrone-3,4-quinone [mitochondria] + GSH [mitochondria] | several | - | GSTZ1 | -
(No6) | 2.8935e-08 prot_P09488 [extracellular] + pmet_HMR_2084 [mitochondria] → estrone-3,4-quinone [mitochondria] + GSH [mitochondria] | several | - | GSTM1 | -
(No7) | 2.8935e-08 prot_O14880 [extracellular] + pmet_HMR_2084 [mitochondria] → estrone-3,4-quinone [mitochondria] + GSH [mitochondria] | several | - | MGST3 | -
(No8) | 2.8935e-08 prot_P78417 [extracellular] + pmet_HMR_2084 [mitochondria] → estrone-3,4-quinone [mitochondria] + GSH [mitochondria] | several | - | GSTO1 | -
(No9) | 2.8935e-08 prot_Q03013 [extracellular] + pmet_HMR_2084 [mitochondria] → estrone-3,4-quinone [mitochondria] + GSH [mitochondria] | several | - | GSTM4 | -
(No10) | 2.8935e-08 prot_O15217 [extracellular] + pmet_HMR_2084 [mitochondria] → estrone-3,4-quinone [mitochondria] + GSH [mitochondria] | several | - | GSTA4 | -
(No11) | 2.8935e-08 prot_Q9Y2Q3 [extracellular] + pmet_HMR_2084 [mitochondria] → estrone-3,4-quinone [mitochondria] + GSH [mitochondria] | several | - | GSTK1 | -
(No12) | 2.8935e-08 prot_P28161 [extracellular] + pmet_HMR_2084 [mitochondria] → estrone-3,4-quinone [mitochondria] + GSH [mitochondria] | several | - | GSTM2 | -
(reversible) (No2) | 2.0276e-07 prot_Q9H4Y5 [extracellular] + pmet_HMR_2084_REV [mitochondria] → 4-hydroxyestrone-2-S-glutathione [mitochondria] | several | - | GSTO2 | -
(reversible) (No3) | 2.0276e-07 prot_P09211 [extracellular] + pmet_HMR_2084_REV [mitochondria] → 4-hydroxyestrone-2-S-glutathione [mitochondria] | several | - | GSTP1 | -
(reversible) (No4) | 2.0276e-07 prot_Q99735 [extracellular] + pmet_HMR_2084_REV [mitochondria] → 4-hydroxyestrone-2-S-glutathione [mitochondria] | several | - | MGST2 | -
(reversible) (No5) | 2.0276e-07 prot_O43708 [extracellular] + pmet_HMR_2084_REV [mitochondria] → 4-hydroxyestrone-2-S-glutathione [mitochondria] | several | - | GSTZ1 | -
(reversible) (No6) | 2.0276e-07 prot_P09488 [extracellular] + pmet_HMR_2084_REV [mitochondria] → 4-hydroxyestrone-2-S-glutathione [mitochondria] | several | - | GSTM1 | -
(reversible) (No7) | 2.0276e-07 prot_O14880 [extracellular] + pmet_HMR_2084_REV [mitochondria] → 4-hydroxyestrone-2-S-glutathione [mitochondria] | several | - | MGST3 | -
(reversible) (No8) | 2.0276e-07 prot_P78417 [extracellular] + pmet_HMR_2084_REV [mitochondria] → 4-hydroxyestrone-2-S-glutathione [mitochondria] | several | - | GSTO1 | -
(reversible) (No9) | 2.0276e-07 prot_Q03013 [extracellular] + pmet_HMR_2084_REV [mitochondria] → 4-hydroxyestrone-2-S-glutathione [mitochondria] | several | - | GSTM4 | -
(reversible) (No10) | 2.0276e-07 prot_O15217 [extracellular] + pmet_HMR_2084_REV [mitochondria] → 4-hydroxyestrone-2-S-glutathione [mitochondria] | several | - | GSTA4 | -
(reversible) (No11) | 2.0276e-07 prot_Q9Y2Q3 [extracellular] + pmet_HMR_2084_REV [mitochondria] → 4-hydroxyestrone-2-S-glutathione [mitochondria] | several | - | GSTK1 | -
(reversible) (No12) | 2.0276e-07 prot_P28161 [extracellular] + pmet_HMR_2084_REV [mitochondria] → 4-hydroxyestrone-2-S-glutathione [mitochondria] | several | - | GSTM2 | -
(reversible) (No2) | 2.8935e-08 prot_Q9H4Y5 [extracellular] + pmet_HMR_2111_REV [mitochondria] → 17beta-estradiol-2,3-quinone [mitochondria] + GSH [mitochondria] | several | - | GSTO2 | -
(reversible) (No3) | 2.8935e-08 prot_P09211 [extracellular] + pmet_HMR_2111_REV [mitochondria] → 17beta-estradiol-2,3-quinone [mitochondria] + GSH [mitochondria] | several | - | GSTP1 | -
(reversible) (No4) | 2.8935e-08 prot_Q99735 [extracellular] + pmet_HMR_2111_REV [mitochondria] → 17beta-estradiol-2,3-quinone [mitochondria] + GSH [mitochondria] | several | - | MGST2 | -
(reversible) (No5) | 2.8935e-08 prot_O43708 [extracellular] + pmet_HMR_2111_REV [mitochondria] → 17beta-estradiol-2,3-quinone [mitochondria] + GSH [mitochondria] | several | - | GSTZ1 | -
(reversible) (No6) | 2.8935e-08 prot_P09488 [extracellular] + pmet_HMR_2111_REV [mitochondria] → 17beta-estradiol-2,3-quinone [mitochondria] + GSH [mitochondria] | several | - | GSTM1 | -
(reversible) (No7) | 2.8935e-08 prot_O14880 [extracellular] + pmet_HMR_2111_REV [mitochondria] → 17beta-estradiol-2,3-quinone [mitochondria] + GSH [mitochondria] | several | - | MGST3 | -
(reversible) (No8) | 2.8935e-08 prot_P78417 [extracellular] + pmet_HMR_2111_REV [mitochondria] → 17beta-estradiol-2,3-quinone [mitochondria] + GSH [mitochondria] | several | - | GSTO1 | -
(reversible) (No9) | 2.8935e-08 prot_Q03013 [extracellular] + pmet_HMR_2111_REV [mitochondria] → 17beta-estradiol-2,3-quinone [mitochondria] + GSH [mitochondria] | several | - | GSTM4 | -
(reversible) (No10) | 2.8935e-08 prot_O15217 [extracellular] + pmet_HMR_2111_REV [mitochondria] → 17beta-estradiol-2,3-quinone [mitochondria] + GSH [mitochondria] | several | - | GSTA4 | -
(reversible) (No11) | 2.8935e-08 prot_Q9Y2Q3 [extracellular] + pmet_HMR_2111_REV [mitochondria] → 17beta-estradiol-2,3-quinone [mitochondria] + GSH [mitochondria] | several | - | GSTK1 | -
(reversible) (No12) | 2.8935e-08 prot_P28161 [extracellular] + pmet_HMR_2111_REV [mitochondria] → 17beta-estradiol-2,3-quinone [mitochondria] + GSH [mitochondria] | several | - | GSTM2 | -
(No2) | 2.0276e-07 prot_Q9H4Y5 [extracellular] + pmet_HMR_2111 [mitochondria] → 2-hydroxy-17beta-estradiol-1-S-glutathione [mitochondria] | several | - | GSTO2 | -
(No3) | 2.0276e-07 prot_P09211 [extracellular] + pmet_HMR_2111 [mitochondria] → 2-hydroxy-17beta-estradiol-1-S-glutathione [mitochondria] | several | - | GSTP1 | -
(No4) | 2.0276e-07 prot_Q99735 [extracellular] + pmet_HMR_2111 [mitochondria] → 2-hydroxy-17beta-estradiol-1-S-glutathione [mitochondria] | several | - | MGST2 | -
(No5) | 2.0276e-07 prot_O43708 [extracellular] + pmet_HMR_2111 [mitochondria] → 2-hydroxy-17beta-estradiol-1-S-glutathione [mitochondria] | several | - | GSTZ1 | -
(No6) | 2.0276e-07 prot_P09488 [extracellular] + pmet_HMR_2111 [mitochondria] → 2-hydroxy-17beta-estradiol-1-S-glutathione [mitochondria] | several | - | GSTM1 | -
(No7) | 2.0276e-07 prot_O14880 [extracellular] + pmet_HMR_2111 [mitochondria] → 2-hydroxy-17beta-estradiol-1-S-glutathione [mitochondria] | several | - | MGST3 | -
(No8) | 2.0276e-07 prot_P78417 [extracellular] + pmet_HMR_2111 [mitochondria] → 2-hydroxy-17beta-estradiol-1-S-glutathione [mitochondria] | several | - | GSTO1 | -
(No9) | 2.0276e-07 prot_Q03013 [extracellular] + pmet_HMR_2111 [mitochondria] → 2-hydroxy-17beta-estradiol-1-S-glutathione [mitochondria] | several | - | GSTM4 | -
(No10) | 2.0276e-07 prot_O15217 [extracellular] + pmet_HMR_2111 [mitochondria] → 2-hydroxy-17beta-estradiol-1-S-glutathione [mitochondria] | several | - | GSTA4 | -
(No11) | 2.0276e-07 prot_Q9Y2Q3 [extracellular] + pmet_HMR_2111 [mitochondria] → 2-hydroxy-17beta-estradiol-1-S-glutathione [mitochondria] | several | - | GSTK1 | -
(No12) | 2.0276e-07 prot_P28161 [extracellular] + pmet_HMR_2111 [mitochondria] → 2-hydroxy-17beta-estradiol-1-S-glutathione [mitochondria] | several | - | GSTM2 | -
(reversible) (No2) | 2.8935e-08 prot_Q9H4Y5 [extracellular] + pmet_HMR_2107_REV [mitochondria] → 17beta-estradiol-2,3-quinone [mitochondria] + GSH [mitochondria] | several | - | GSTO2 | -
(reversible) (No3) | 2.8935e-08 prot_P09211 [extracellular] + pmet_HMR_2107_REV [mitochondria] → 17beta-estradiol-2,3-quinone [mitochondria] + GSH [mitochondria] | several | - | GSTP1 | -
(reversible) (No4) | 2.8935e-08 prot_Q99735 [extracellular] + pmet_HMR_2107_REV [mitochondria] → 17beta-estradiol-2,3-quinone [mitochondria] + GSH [mitochondria] | several | - | MGST2 | -
(reversible) (No5) | 2.8935e-08 prot_O43708 [extracellular] + pmet_HMR_2107_REV [mitochondria] → 17beta-estradiol-2,3-quinone [mitochondria] + GSH [mitochondria] | several | - | GSTZ1 | -
(reversible) (No6) | 2.8935e-08 prot_P09488 [extracellular] + pmet_HMR_2107_REV [mitochondria] → 17beta-estradiol-2,3-quinone [mitochondria] + GSH [mitochondria] | several | - | GSTM1 | -
(reversible) (No7) | 2.8935e-08 prot_O14880 [extracellular] + pmet_HMR_2107_REV [mitochondria] → 17beta-estradiol-2,3-quinone [mitochondria] + GSH [mitochondria] | several | - | MGST3 | -
(reversible) (No8) | 2.8935e-08 prot_P78417 [extracellular] + pmet_HMR_2107_REV [mitochondria] → 17beta-estradiol-2,3-quinone [mitochondria] + GSH [mitochondria] | several | - | GSTO1 | -
(reversible) (No9) | 2.8935e-08 prot_Q03013 [extracellular] + pmet_HMR_2107_REV [mitochondria] → 17beta-estradiol-2,3-quinone [mitochondria] + GSH [mitochondria] | several | - | GSTM4 | -
(reversible) (No10) | 2.8935e-08 prot_O15217 [extracellular] + pmet_HMR_2107_REV [mitochondria] → 17beta-estradiol-2,3-quinone [mitochondria] + GSH [mitochondria] | several | - | GSTA4 | -
(reversible) (No11) | 2.8935e-08 prot_Q9Y2Q3 [extracellular] + pmet_HMR_2107_REV [mitochondria] → 17beta-estradiol-2,3-quinone [mitochondria] + GSH [mitochondria] | several | - | GSTK1 | -
(reversible) (No12) | 2.8935e-08 prot_P28161 [extracellular] + pmet_HMR_2107_REV [mitochondria] → 17beta-estradiol-2,3-quinone [mitochondria] + GSH [mitochondria] | several | - | GSTM2 | -
(No2) | 2.0276e-07 prot_Q9H4Y5 [extracellular] + pmet_HMR_2107 [mitochondria] → 2-hydroxy-17beta-estradiol-4-S-glutathione [mitochondria] | several | - | GSTO2 | -
(No3) | 2.0276e-07 prot_P09211 [extracellular] + pmet_HMR_2107 [mitochondria] → 2-hydroxy-17beta-estradiol-4-S-glutathione [mitochondria] | several | - | GSTP1 | -
(No4) | 2.0276e-07 prot_Q99735 [extracellular] + pmet_HMR_2107 [mitochondria] → 2-hydroxy-17beta-estradiol-4-S-glutathione [mitochondria] | several | - | MGST2 | -
(No5) | 2.0276e-07 prot_O43708 [extracellular] + pmet_HMR_2107 [mitochondria] → 2-hydroxy-17beta-estradiol-4-S-glutathione [mitochondria] | several | - | GSTZ1 | -
(No6) | 2.0276e-07 prot_P09488 [extracellular] + pmet_HMR_2107 [mitochondria] → 2-hydroxy-17beta-estradiol-4-S-glutathione [mitochondria] | several | - | GSTM1 | -
(No7) | 2.0276e-07 prot_O14880 [extracellular] + pmet_HMR_2107 [mitochondria] → 2-hydroxy-17beta-estradiol-4-S-glutathione [mitochondria] | several | - | MGST3 | -
(No8) | 2.0276e-07 prot_P78417 [extracellular] + pmet_HMR_2107 [mitochondria] → 2-hydroxy-17beta-estradiol-4-S-glutathione [mitochondria] | several | - | GSTO1 | -
(No9) | 2.0276e-07 prot_Q03013 [extracellular] + pmet_HMR_2107 [mitochondria] → 2-hydroxy-17beta-estradiol-4-S-glutathione [mitochondria] | several | - | GSTM4 | -
(No10) | 2.0276e-07 prot_O15217 [extracellular] + pmet_HMR_2107 [mitochondria] → 2-hydroxy-17beta-estradiol-4-S-glutathione [mitochondria] | several | - | GSTA4 | -
(No11) | 2.0276e-07 prot_Q9Y2Q3 [extracellular] + pmet_HMR_2107 [mitochondria] → 2-hydroxy-17beta-estradiol-4-S-glutathione [mitochondria] | several | - | GSTK1 | -
(No12) | 2.0276e-07 prot_P28161 [extracellular] + pmet_HMR_2107 [mitochondria] → 2-hydroxy-17beta-estradiol-4-S-glutathione [mitochondria] | several | - | GSTM2 | -
(reversible) (No2) | 2.8935e-08 prot_Q9H4Y5 [extracellular] + pmet_HMR_2096_REV [mitochondria] → 17beta-estradiol-3,4-quinone [mitochondria] + GSH [mitochondria] | several | - | GSTO2 | -
(reversible) (No3) | 2.8935e-08 prot_P09211 [extracellular] + pmet_HMR_2096_REV [mitochondria] → 17beta-estradiol-3,4-quinone [mitochondria] + GSH [mitochondria] | several | - | GSTP1 | -
(reversible) (No4) | 2.8935e-08 prot_Q99735 [extracellular] + pmet_HMR_2096_REV [mitochondria] → 17beta-estradiol-3,4-quinone [mitochondria] + GSH [mitochondria] | several | - | MGST2 | -
(reversible) (No5) | 2.8935e-08 prot_O43708 [extracellular] + pmet_HMR_2096_REV [mitochondria] → 17beta-estradiol-3,4-quinone [mitochondria] + GSH [mitochondria] | several | - | GSTZ1 | -
(reversible) (No6) | 2.8935e-08 prot_P09488 [extracellular] + pmet_HMR_2096_REV [mitochondria] → 17beta-estradiol-3,4-quinone [mitochondria] + GSH [mitochondria] | several | - | GSTM1 | -
(reversible) (No7) | 2.8935e-08 prot_O14880 [extracellular] + pmet_HMR_2096_REV [mitochondria] → 17beta-estradiol-3,4-quinone [mitochondria] + GSH [mitochondria] | several | - | MGST3 | -
(reversible) (No8) | 2.8935e-08 prot_P78417 [extracellular] + pmet_HMR_2096_REV [mitochondria] → 17beta-estradiol-3,4-quinone [mitochondria] + GSH [mitochondria] | several | - | GSTO1 | -
(reversible) (No9) | 2.8935e-08 prot_Q03013 [extracellular] + pmet_HMR_2096_REV [mitochondria] → 17beta-estradiol-3,4-quinone [mitochondria] + GSH [mitochondria] | several | - | GSTM4 | -
(reversible) (No10) | 2.8935e-08 prot_O15217 [extracellular] + pmet_HMR_2096_REV [mitochondria] → 17beta-estradiol-3,4-quinone [mitochondria] + GSH [mitochondria] | several | - | GSTA4 | -
(reversible) (No11) | 2.8935e-08 prot_Q9Y2Q3 [extracellular] + pmet_HMR_2096_REV [mitochondria] → 17beta-estradiol-3,4-quinone [mitochondria] + GSH [mitochondria] | several | - | GSTK1 | -
(reversible) (No12) | 2.8935e-08 prot_P28161 [extracellular] + pmet_HMR_2096_REV [mitochondria] → 17beta-estradiol-3,4-quinone [mitochondria] + GSH [mitochondria] | several | - | GSTM2 | -
(No2) | 2.0276e-07 prot_Q9H4Y5 [extracellular] + pmet_HMR_2096 [mitochondria] → 4-hydroxy-17beta-estradiol-2-S-glutathione [mitochondria] | several | - | GSTO2 | -

Subsystem: Estrogen metabolism